One subsystem of KBase model GCF_000265365.1, a genome-scale metabolic model of Alistipes finegoldii DSM 17242: 14 reactions and 8 genes.
The model file names no subsystems; reactions are grouped by the subsystem or pathway that their identifiers have in BiGG, VMH, KEGG or MetaCyc, so a group may be only a fragment of its pathway.

reaction | equation | compartment | EC | gene rule | PMID
dimethyallyl diphosphate:NADP+ oxidoreductase | NADPH + H+ + 1-Hydroxy-2-methyl-2-butenyl 4-diphosphate → H2O + NADP + DMAPP | cytosol | 1.17.1.2 | ALFI_RS06525 | -
Isopentenyl-diphosphate delta3-delta2-isomerase | Isopentenyldiphosphate ⇌ DMAPP | cytosol | 5.3.3.2 | ALFI_RS02520 | -
Dimethylallyl-diphosphate:isopentenyl-diphosphate | Isopentenyldiphosphate + DMAPP → PPi + H+ + Geranyldiphosphate | cytosol | 2.5.1.1 | ALFI_RS06215 | -
Geranyl-diphosphate:isopentenyl-diphosphate geranyltrans-transferase | Isopentenyldiphosphate + Geranyldiphosphate → PPi + H+ + Farnesyldiphosphate | cytosol | 2.5.1.10 | ALFI_RS06215 | -
trans,trans-Farnesyl-diphosphate:isopentenyl-diphosphate farnesyltranstransferase | Isopentenyldiphosphate + Farnesyldiphosphate → PPi + H+ + Geranylgeranyl diphosphate | cytosol | 2.5.1.29 | ALFI_RS06215 | -
Undecaprenyl diphosphate synthase | 8 Isopentenyldiphosphate + Farnesyldiphosphate ⇌ 8 PPi + 8 H+ + Bactoprenyl diphosphate | cytosol | 2.5.1.31 | ALFI_RS09590 | -
(2E,6E)-farnesyl-diphosphate:isopentenyl-diphosphate farnesyltranstransferase (adding 3 isopentenyl units) | 3 Isopentenyldiphosphate + Farnesyldiphosphate → 3 PPi + 3 H+ + all-trans-Hexaprenyl diphosphate | cytosol | 2.5.1.83 | - | -
1-Deoxy-D-xylulose-5-phosphate isomeroreductase | NADP + 2-C-methyl-D-erythritol4-phosphate ⇌ NADPH + H+ + 1-deoxy-D-xylulose5-phosphate | cytosol | 1.1.1.267 | ALFI_RS13975 | -
1-hydroxy-2-methyl-2-(E)-butenyl 4-diphosphate reductase (dmpp) | NADH + H+ + 1-Hydroxy-2-methyl-2-butenyl 4-diphosphate → H2O + NAD + DMAPP | cytosol | 1.17.1.2 | ALFI_RS06525 | -
isopentenyl-diphosphate:NAD+ oxidoreductase | NADH + H+ + 1-Hydroxy-2-methyl-2-butenyl 4-diphosphate → H2O + NAD + Isopentenyldiphosphate | cytosol | 1.17.1.2 | ALFI_RS06525 | -
CTP: 2-C-Methyl-D-erythritol 4-phosphate cytidylyltransferase | CTP + 2-C-methyl-D-erythritol4-phosphate ⇌ PPi + 4--cytidine5-diphospho-2-C-methyl-D-erythritol | cytosol | 2.7.7.60 | ALFI_RS12145 | -
ATP:4-(Cytidine 5'-diphospho)-2-C-methyl-D-erythritol 2-phosphotransferase | ATP + 4--cytidine5-diphospho-2-C-methyl-D-erythritol ⇌ ADP + H+ + 2-phospho-4--cytidine5-diphospho-2-C-methyl-D-erythritol | cytosol | 2.7.1.148 | ALFI_RS12225 | -
2-Phospho-4-(cytidine 5'-diphospho)-2-C-methyl-D-erythritol CMP-lyase (cyclizing) | 2-phospho-4--cytidine5-diphospho-2-C-methyl-D-erythritol ⇌ CMP + 2-C-methyl-D-erythritol2-4-cyclodiphosphate | cytosol | 4.6.1.12 | ALFI_RS13635 | -
isopentenyl-diphosphate:NAD(P)+ oxidoreductase | NADPH + H+ + 1-Hydroxy-2-methyl-2-butenyl 4-diphosphate → H2O + NADP + Isopentenyldiphosphate | cytosol | 1.17.1.2 | ALFI_RS06525 | -

Subsystem: Terpenoid backbone biosynthesis